One subsystem of GCA_000828055.2 (dienerlab/2026_strain_course), a genome-scale metabolic model of an organism or community that the file does not name: 4 reactions and 2 genes.

reaction | equation | compartment | EC | gene rule | PMID
GDP-mannose 4,6-hydro-lyase (GDP-4-dehydro-6-deoxy-D-mannose-forming) | GDP-mannose => H2O + GDP-4-dehydro-D-rhamnose | cytosol | 4.2.1.47 | CP010523_2_1625 | -
GDP-L-fucose:NADP+ 4-oxidoreductase (3,5-epimerizing) | NADP + GDP-L-fucose <=> H+ + NADPH + GDP-4-dehydro-D-rhamnose | cytosol | 1.1.1.271 | CP010523_2_1626 | -
rxn04865 | GDP-4-dehydro-D-rhamnose <=> GDP-4-keto-6-L-deoxygalactose | cytosol | 1.1.1.271 | CP010523_2_1626 | -
rxn04866 | H+ + NADPH + GDP-4-keto-6-L-deoxygalactose <=> NADP + GDP-L-fucose | cytosol | 1.1.1.271 | CP010523_2_1626 | -

Genes: CP010523_2_1625, CP010523_2_1626

Subsystem: GDP-L-fucose biosynthesis I (from GDP-D-mannose)